One subsystem of blankName (saracardoso/Metabolic_Models), a genome-scale metabolic model of Homo sapiens: 87 reactions and 108 genes.

1. MAR07654, EC 2.7.4.21
   5-pp-inspP5 + H2O → H+ + myo-inositol-hexakisphosphate + Pi  (nucleus)
   Genes: IP6K2 or PPIP5K2 or IP6K3 or PPIP5K1 or IP6K1 Closed in the default model.

2. MAR08800, EC 2.7.1.151
   1D-myo-inositol-1,3,4,6-tetrakisphosphate + ATP → 1D-myo-inositol-1,3,4,5,6-pentakisphosphate + ADP + H+  (nucleus)
   Genes: IPMK Closed in the default model.

3. MAR08836, EC 2.7.4.21
   1D-myo-inositol-bisdiphosphate-tetrakisphosphate + 2 H2O → 1D-myo-inositol-1,3,4,5,6-pentakisphosphate + H+ + Pi + PPi  (nucleus)
   Genes: IP6K2 or PPIP5K2 or IP6K3 or PPIP5K1 or IP6K1 Closed in the default model.

4. MAR00663, EC 3.1.4.11
   H2O + PI pool → 1,2-diacylglycerol-LD-PI pool + H+ + inositol-1-phosphate  (cytosol)
   Genes: PLCB4 or PLCH1 or PLCD4 or PLCL1 or PLCG1 or PLCB2 or PLCE1 or PLCZ1 or PLCH2 or PLCB3 or PLCL2 or PLCD3 or PLCB1 or PLCD1 or PLCG2 or PLCXD2
   Evidence: PMID 11509606, 7356635 Closed in the default model.

5. MAR04308, EC 5.5.1.4
   inositol-1-phosphate → glucose-6-phosphate  (cytosol)
   Genes: ISYNA1
   Evidence: PMID 12941308 Closed in the default model.

6. MAR06572, EC 5.5.1.4
   glucose-6-phosphate → 1D-myo-inositol-3-phosphate  (cytosol)
   Genes: ISYNA1 Closed in the default model.

7. MAR06571, EC 3.1.3.25
   1D-myo-inositol-3-phosphate + H2O → inositol + Pi  (cytosol)
   Genes: BPNT2 or IMPA1 or IMPA2 Closed in the default model.

8. MAR06539, EC 1.13.99.1
   inositol + O2 → glucuronate + H+ + H2O  (cytosol)
   Genes: MIOX
   Evidence: PMID 15504367, 2226462, 6822903 Closed in the default model.

9. MAR06540, EC 3.1.3.25
   H2O + inositol-1-phosphate → inositol + Pi  (cytosol)
   Genes: BPNT2 or IMPA1 or IMPA2
   Evidence: PMID 1319157, 2829849, 2906139, 2999094 Closed in the default model.

10. MAR06542, EC 2.7.1.137
   ATP + PI pool → 1-phosphatidyl-1D-myo-inositol-3-phosphate + ADP + H+  (cytosol)
   Genes: PIK3C3

11. MAR06543, EC 3.1.3.64
   1-phosphatidyl-1D-myo-inositol-3-phosphate + H2O → PI pool + Pi  (cytosol)
   Genes: MTMR12 or MTM1
   Evidence: PMID 7556092

12. MAR06546, EC 2.7.1.67
   ATP + PI pool → 1-phosphatidyl-1D-myo-inositol-4-phosphate + ADP + H+  (cytosol)
   Genes: PI4K2B or PI4KB or PI4K2A or PI4KA
   Evidence: PMID 7556092 Closed in the default model.

13. MAR06547, EC 3.1.3.-
   1-phosphatidyl-1D-myo-inositol-4-phosphate + H2O → PI pool + Pi  (cytosol)
   Genes: MTMR7 or PHPT1 or MTMR1 or MTMR2 or MTMR8 or TNS2 or NT5DC3 or FIG4 or PLPPR5 or NT5C or SGPP1 or CTDSPL2 or PTPRQ or MTMR6 or DUSP11 or PTPDC1 or PLPP7 or SGPP2 or MTMR14 or INPPL1 or PMPCA or INPP5F or NT5M or PLPP6 or SACM1L or MDP1
   Evidence: PMID 7556092 Closed in the default model.

14. MAR06579, EC 2.7.1.68
   ATP + PI pool → 1-phosphatidyl-1D-myo-inositol-5-phosphate + ADP + H+  (cytosol)
   Genes: PIP5K1B or PIP5K1A or PIP5KL1 or PIP5K1C
   Evidence: PMID 9211928, 10231032, 11493657, 10358929

15. MAR06554, EC 2.7.1.149
   1-phosphatidyl-1D-myo-inositol-5-phosphate + ATP → ADP + H+ + phosphatidylinositol-4,5-bisphosphate  (cytosol)
   Genes: PIP4K2A or PIP4K2C or PIP4K2B
   Evidence: PMID 9356448, 7567999, 11756679, 9295334, 7567999, 11756679, 9356448, 7556092 Closed in the default model.

16. MAR06552, EC 3.1.3.36
   H2O + phosphatidylinositol-4,5-bisphosphate → 1-phosphatidyl-1D-myo-inositol-4-phosphate + Pi  (cytosol)
   Genes: SYNJ2 or OCRL or INPP5E or SYNJ1 or INPP5B Closed in the default model.

17. MAR06548, EC 2.7.1.154
   1-phosphatidyl-1D-myo-inositol-4-phosphate + ATP → 1-phosphatidyl-1D-myo-inositol-3,4-bisphosphate + ADP + H+  (cytosol)
   Genes: (PIK3C2A and PIK3C2B) or PIK3C2G or PIK3R5 Closed in the default model.

18. MAR06549, EC 3.1.3.66
   1-phosphatidyl-1D-myo-inositol-3,4-bisphosphate + H2O → 1-phosphatidyl-1D-myo-inositol-3-phosphate + Pi  (cytosol)
   Genes: INPP4A or INPP4B Closed in the default model.

19. MAR06544, EC 2.7.1.150
   1-phosphatidyl-1D-myo-inositol-3-phosphate + ATP → 1-phosphatidyl-myo-inositol-3,5-bisphosphate + ADP + H+  (cytosol)
   Genes: PIKFYVE
   Evidence: PMID 9211928, 10231032, 11493657, 10358929

20. MAR06545, EC 3.1.3.-
   1-phosphatidyl-myo-inositol-3,5-bisphosphate + H2O → 1-phosphatidyl-1D-myo-inositol-3-phosphate + Pi  (cytosol)
   Genes: MTMR7 or PHPT1 or MTMR1 or MTMR2 or MTMR8 or TNS2 or NT5DC3 or FIG4 or PLPPR5 or NT5C or SGPP1 or CTDSPL2 or PTPRQ or MTMR6 or DUSP11 or PTPDC1 or PLPP7 or SGPP2 or MTMR14 or INPPL1 or PMPCA or INPP5F or ASB12 or NT5M or PLPP6 or SACM1L or MDP1

21. MAR08813, EC 2.7.1.68
   1-phosphatidyl-1D-myo-inositol-3-phosphate + ATP → 1-phosphatidyl-1D-myo-inositol-3,4-bisphosphate + ADP + H+  (cytosol)
   Genes: PIP5K1B or PIP5K1A or PIP5KL1 or PIP5K1C Closed in the default model.

22. MAR06550, EC 3.1.3.67
   1-phosphatidyl-1D-myo-inositol-3,4-bisphosphate + H2O → 1-phosphatidyl-1D-myo-inositol-4-phosphate + Pi  (cytosol)
   Genes: TPTE2 or PTEN Closed in the default model.

23. MAR06551, EC 2.7.1.68
   1-phosphatidyl-1D-myo-inositol-4-phosphate + ATP → ADP + H+ + phosphatidylinositol-4,5-bisphosphate  (cytosol)
   Genes: PIP5K1B or PIP5K1A or PIP5KL1 or PIP5K1C Closed in the default model.

24. MAR06553, EC 3.1.3.78
   H2O + phosphatidylinositol-4,5-bisphosphate → 1-phosphatidyl-1D-myo-inositol-5-phosphate + Pi  (cytosol)
   Genes: PIP4P2 or PIP4P1 Closed in the default model.

25. MAR06583, EC 3.1.3.67
   1-phosphatidyl-1D-myo-inositol-5-phosphate + H2O → PI pool + Pi  (cytosol)
   Genes: TPTE2 or PTEN
   Evidence: PMID 7556092, 9367831 Closed in the default model.

26. MAR06587, EC 2.7.1.137
   1-phosphatidyl-1D-myo-inositol-5-phosphate + ATP → 1-phosphatidyl-myo-inositol-3,5-bisphosphate + ADP + H+  (cytosol)
   Genes: PIK3C3
   Evidence: PMID 9211928, 9043658, 11493657, 10358929

27. MAR08824, EC 2.7.1.137
   1-phosphatidyl-1D-myo-inositol-5-phosphate + ATP → ADP + H+ + phosphatidylinositol-3,5-bisphosphate  (cytosol)
   Genes: PIK3C3

28. MAR06591, EC 3.1.3.-
   H2O + phosphatidylinositol-3,5-bisphosphate → 1-phosphatidyl-1D-myo-inositol-5-phosphate + Pi  (cytosol)
   Genes: MTMR7 or PHPT1 or MTMR1 or MTMR2 or MTMR8 or TNS2 or NT5DC3 or FIG4 or PLPPR5 or NT5C or SGPP1 or CTDSPL2 or PTPRQ or MTMR6 or DUSP11 or PTPDC1 or PLPP7 or SGPP2 or MTMR14 or INPPL1 or PMPCA or INPP5F or NT5M or PLPP6 or SACM1L or MDP1
   Evidence: PMID 7556092

29. MAR06595, EC 2.7.1.68
   ATP + phosphatidylinositol-3,5-bisphosphate → ADP + H+ + phosphatidylinositol-3,4,5-trisphosphate  (cytosol)
   Genes: PIP5K1B or PIP5K1A or PIP5KL1 or PIP5K1C
   Evidence: PMID 9211928, 10231032, 11493657, 10358929 Closed in the default model.

30. MAR06556, EC 3.1.3.67
   H2O + phosphatidylinositol-3,4,5-trisphosphate → phosphatidylinositol-4,5-bisphosphate + Pi  (cytosol)
   Genes: TPTE2 or PTEN Closed in the default model.

31. MAR06555, EC 2.7.1.153
   ATP + phosphatidylinositol-4,5-bisphosphate → ADP + H+ + phosphatidylinositol-3,4,5-trisphosphate  (cytosol)
   Genes: (PIK3CA and PIK3R1) or PIK3CB or PIK3R2 or PIK3CG or PIK3R3 or HCST or PIK3R5 or PIK3CD or PIK3R6 Closed in the default model.

32. MAR06557, EC 3.1.3.-
   H2O + phosphatidylinositol-3,4,5-trisphosphate → 1-phosphatidyl-1D-myo-inositol-3,4-bisphosphate + Pi  (cytosol)
   Genes: MTMR7 or PHPT1 or MTMR1 or MTMR2 or MTMR8 or TNS2 or NT5DC3 or FIG4 or PLPPR5 or NT5C or SGPP1 or CTDSPL2 or PTPRQ or MTMR6 or DUSP11 or PTPDC1 or PLPP7 or SGPP2 or MTMR14 or INPPL1 or PMPCA or INPP5F or ASB12 or NT5M or PLPP6 or SACM1L or MDP1
   Evidence: PMID 7556092 Closed in the default model.

33. MAR06592, EC 2.7.1.68
   1-phosphatidyl-1D-myo-inositol-3,4-bisphosphate + ATP → ADP + H+ + phosphatidylinositol-3,4,5-trisphosphate  (cytosol)
   Genes: PIP5K1B or PIP5K1A or PIP5KL1 or PIP5K1C
   Evidence: PMID 9211928, 10231032, 11493657, 10358929 Closed in the default model.

34. MAR06558, EC 3.1.3.67
   H2O + phosphatidylinositol-3,4,5-trisphosphate → phosphatidylinositol-3,5-bisphosphate + Pi  (cytosol)
   Genes: TPTE2 or PTEN
   Evidence: PMID 7556092 Closed in the default model.

35. MAR06559, EC 3.1.4.11
   H2O + phosphatidylinositol-4,5-bisphosphate → 1,2-diacylglycerol-LD-PI pool + D-myo-inositol-1,4,5-trisphosphate + H+  (cytosol)
   Genes: PLCB4 or PLCH1 or PLCD4 or PLCL1 or PLCG1 or PLCB2 or PLCE1 or PLCZ1 or PLCH2 or PLCB3 or PLCL2 or PLCD3 or PLCB1 or PLCD1 or PLCG2 or PLCXD2 Closed in the default model.

36. MAR06560, EC 3.1.3.56
   D-myo-inositol-1,4,5-trisphosphate + H2O → 1D-myo-inositol-1,4-bisphosphate + Pi  (cytosol)
   Genes: INPP5A or INPP5K or INPP5J Closed in the default model.

37. MAR06561, EC 3.1.3.57
   1D-myo-inositol-1,4-bisphosphate + H2O → 1D-myo-inositol-4-phosphate + Pi  (cytosol)
   Genes: INPP1 Closed in the default model.

38. MAR06562, EC 3.1.3.25
   1D-myo-inositol-4-phosphate + H2O → inositol + Pi  (cytosol)
   Genes: BPNT2 or IMPA1 or IMPA2 Closed in the default model.

39. MAR08806
   1D-myo-inositol-1,4-bisphosphate + H2O → inositol-1-phosphate + Pi  (cytosol) Closed in the default model.

40. MAR06563, EC 2.7.1.127
   ATP + D-myo-inositol-1,4,5-trisphosphate → 1D-myo-inositol-1,3,4,5-tetrakisphosphate + ADP + H+  (cytosol)
   Genes: ITPKC or ITPKA or ITPKB

41. MAR06564, EC 3.1.3.62
   1D-myo-inositol-1,3,4,5-tetrakisphosphate + H2O → D-myo-inositol-1,4,5-trisphosphate + Pi  (cytosol)
   Genes: MINPP1

42. MAR06573, EC 2.7.1.151
   ATP + D-myo-inositol-1,4,5-trisphosphate → 1D-myo-inositol-1,4,5,6-tetrakisphosphate + ADP + H+  (cytosol)
   Genes: IPMK Closed in the default model.

43. MAR06574, EC 2.7.1.151
   1D-myo-inositol-1,4,5,6-tetrakisphosphate + ATP → 1D-myo-inositol-1,3,4,5,6-pentakisphosphate + ADP + H+  (cytosol)
   Genes: IPMK Closed in the default model.

44. MAR06576, EC 2.7.1.158
   1D-myo-inositol-1,3,4,5,6-pentakisphosphate + ATP → ADP + H+ + myo-inositol-hexakisphosphate  (cytosol)
   Genes: IPPK Closed in the default model.

45. MAR07652, EC 2.7.4.21
   ATP + myo-inositol-hexakisphosphate → 5-pp-inspP5 + ADP  (cytosol)
   Genes: IP6K2 or PPIP5K2 or IP6K3 or PPIP5K1 or IP6K1 Closed in the default model.

46. MAR07655, EC 3.6.1.52
   5-pp-inspP5 + H2O → H+ + myo-inositol-hexakisphosphate + Pi  (cytosol)
   Genes: NUDT10 or NUDT4 or NUDT11 or NUDT3 Closed in the default model.

47. MAR07656, EC 2.7.4.24
   5-pp-inspP5 + ATP → 1D-myo-inositol-bisdiphosphate-tetrakisphosphate + ADP  (cytosol)
   Genes: PPIP5K2 or PPIP5K1 Closed in the default model.

48. MAR08835, EC 2.7.4.21
   1D-myo-inositol-bisdiphosphate-tetrakisphosphate + 2 H2O → 1D-myo-inositol-1,3,4,5,6-pentakisphosphate + H+ + Pi + PPi  (cytosol)
   Genes: IP6K2 or PPIP5K2 or IP6K3 or PPIP5K1 or IP6K1 Closed in the default model.

49. MAR10067
   1D-myo-inositol-1,3,4,5,6-pentakisphosphate + H2O → 1D-myo-inositol-1,4,5,6-tetrakisphosphate + Pi  (cytosol)
   Genes: IPMK Closed in the default model.

50. MAR10068
   1D-myo-inositol-1,4,5,6-tetrakisphosphate + H2O → D-myo-inositol-1,4,5-trisphosphate + Pi  (cytosol) Closed in the default model.

51. MAR06565, EC 3.1.3.56, 3.1.3.86
   1D-myo-inositol-1,3,4,5-tetrakisphosphate + H2O → 1D-myo-inositol-1,3,4-trisphosphate + Pi  (cytosol)
   Genes: INPP5A or INPP5K or INPP5D or INPP5J Closed in the default model.

52. MAR06566, EC 2.7.1.159
   1D-myo-inositol-1,3,4-trisphosphate + ATP → 1D-myo-inositol-1,3,4,5-tetrakisphosphate + ADP + H+  (cytosol)
   Genes: ITPK1 Closed in the default model.

53. MAR06567, EC 2.7.1.159
   1D-myo-inositol-1,3,4-trisphosphate + ATP → 1D-myo-inositol-1,3,4,6-tetrakisphosphate + ADP + H+  (cytosol)
   Genes: ITPK1 Closed in the default model.

54. MAR06568, EC 2.7.1.140
   1D-myo-inositol-1,3,4,6-tetrakisphosphate + ATP → 1D-myo-inositol-1,3,4,5,6-pentakisphosphate + ADP + H+  (cytosol)
   Genes: IPMK Closed in the default model.

55. MAR06569, EC 3.1.3.57
   1D-myo-inositol-1,3,4-trisphosphate + H2O → 1D-myo-inositol-3,4-bisphosphate + Pi  (cytosol)
   Genes: INPP1 Closed in the default model.

56. MAR06570, EC 3.1.3.66
   1D-myo-inositol-3,4-bisphosphate + H2O → 1D-myo-inositol-3-phosphate + Pi  (cytosol)
   Genes: INPP4A or INPP4B Closed in the default model.

57. MAR08801
   1D-myo-inositol-1,3,4-trisphosphate + H2O → inositol-1,3-bisphosphate + Pi  (cytosol) Closed in the default model.

58. MAR08802
   H2O + inositol-1,3-bisphosphate → inositol-1-phosphate + Pi  (cytosol)
   Genes: MTM1 Closed in the default model.

59. MAR08822, EC 3.1.4.11
   1-phosphatidyl-1D-myo-inositol-4-phosphate + H2O → 1,2-diacylglycerol-LD-PI pool + 1D-myo-inositol-1,4-bisphosphate + H+  (cytosol)
   Genes: PLCB4 or PLCH1 or PLCD4 or PLCL1 or PLCG1 or PLCB2 or PLCE1 or PLCZ1 or PLCH2 or PLCB3 or PLCL2 or PLCD3 or PLCB1 or PLCD1 or PLCG2 or PLCXD2 Closed in the default model.

60. MAR08815, EC 2.7.1.68
   1-phosphatidyl-1D-myo-inositol-3-phosphate + ATP → ADP + H+ + phosphatidylinositol-3,5-bisphosphate  (cytosol)
   Genes: PIP5K1B or PIP5K1A or PIP5KL1 or PIP5K1C Closed in the default model.

61. MAR06580, EC 2.7.1.68
   ATP + PI pool → 1-phosphatidyl-1D-myo-inositol-5-phosphate + ADP + H+  (Golgi apparatus)
   Genes: PIP5K1B or PIP5K1A or PIP5KL1 or PIP5K1C
   Evidence: PMID 9211928, 10231032, 11493657, 10358929 Closed in the default model.

62. MAR06584, EC 3.1.3.67
   1-phosphatidyl-1D-myo-inositol-5-phosphate + H2O → PI pool + Pi  (Golgi apparatus)
   Genes: TPTE2 or PTEN
   Evidence: PMID 7556092, 9367831 Closed in the default model.

63. MAR06581, EC 2.7.1.68
   ATP + PI pool → 1-phosphatidyl-1D-myo-inositol-5-phosphate + ADP + H+  (endoplasmic reticulum)
   Genes: PIP5K1B or PIP5K1A or PIP5KL1 or PIP5K1C
   Evidence: PMID 9211928, 10231032, 11493657, 10358929 Closed in the default model.

64. MAR06585, EC 3.1.3.67
   1-phosphatidyl-1D-myo-inositol-5-phosphate + H2O → PI pool + Pi  (endoplasmic reticulum)
   Genes: TPTE2 or PTEN
   Evidence: PMID 7556092, 9367831 Closed in the default model.

65. MAR08799, EC 2.7.1.151
   1D-myo-inositol-1,3,4,5-tetrakisphosphate + ATP → 1D-myo-inositol-1,3,4,5,6-pentakisphosphate + ADP + H+  (nucleus)
   Genes: IPMK Closed in the default model.

66. MAR08803, EC 2.7.1.151
   1D-myo-inositol-1,4,5,6-tetrakisphosphate + ATP → 1D-myo-inositol-1,3,4,5,6-pentakisphosphate + ADP + H+  (nucleus)
   Genes: IPMK Closed in the default model.

67. MAR08804, EC 2.7.1.151
   ATP + D-myo-inositol-1,4,5-trisphosphate → 1D-myo-inositol-1,4,5,6-tetrakisphosphate + ADP + H+  (nucleus)
   Genes: IPMK Closed in the default model.

68. MAR08805, EC 2.7.1.151
   ATP + D-myo-inositol-1,4,5-trisphosphate → 1D-myo-inositol-1,3,4,5-tetrakisphosphate + ADP + H+  (nucleus)
   Genes: IPMK Closed in the default model.

69. MAR08807, EC 3.1.3.67
   H2O + phosphatidylinositol-3,4,5-trisphosphate → phosphatidylinositol-4,5-bisphosphate + Pi  (nucleus)
   Genes: PTEN

70. MAR08816
   ATP + phosphatidylinositol-4,5-bisphosphate → ADP + H+ + phosphatidylinositol-3,4,5-trisphosphate  (nucleus)
   Genes: PIK3CB or PIK3CG or PIK3CA or PIK3CD

71. MAR08808
   H2O + phosphatidylinositol-3,4,5-trisphosphate → 1-phosphatidyl-1D-myo-inositol-3,4-bisphosphate + Pi  (nucleus)
   Genes: INPPL1 or INPP5D

72. MAR08809
   1-phosphatidyl-1D-myo-inositol-3,4-bisphosphate + H2O → 1-phosphatidyl-1D-myo-inositol-4-phosphate + Pi  (nucleus)
   Genes: MTM1 Closed in the default model.

73. MAR08819
   1-phosphatidyl-1D-myo-inositol-4-phosphate + ATP → 1-phosphatidyl-1D-myo-inositol-3,4-bisphosphate + ADP + H+  (nucleus)
   Genes: (PIK3C2A and PIK3C2B) or PIK3C2G Closed in the default model.

74. MAR08810
   1-phosphatidyl-1D-myo-inositol-3,4-bisphosphate + H2O → 1-phosphatidyl-1D-myo-inositol-3-phosphate + Pi  (nucleus)
   Genes: INPP4A or INPP4B Closed in the default model.

75. MAR08812
   1-phosphatidyl-1D-myo-inositol-3-phosphate + H2O → PI pool + Pi  (nucleus)
   Genes: MTM1

76. MAR08829
   ATP + PI pool → 1-phosphatidyl-1D-myo-inositol-3-phosphate + ADP + H+  (nucleus)
   Genes: PIK3C3

77. MAR08814
   1-phosphatidyl-1D-myo-inositol-3-phosphate + ATP → 1-phosphatidyl-1D-myo-inositol-3,4-bisphosphate + ADP + H+  (nucleus)
   Genes: PIP5K1B or PIP5K1A or PIP5KL1 or PIP5K1C Closed in the default model.

78. MAR08811
   1-phosphatidyl-1D-myo-inositol-3,4-bisphosphate + ATP → ADP + H+ + phosphatidylinositol-3,4,5-trisphosphate  (nucleus)
   Genes: PIP5K1B or PIP5K1A or PIP5KL1 or PIP5K1C

79. MAR08830
   ATP + PI pool → 1-phosphatidyl-1D-myo-inositol-4-phosphate + ADP + H+  (nucleus)
   Genes: PI4K2B or PI4KB or PI4K2A or PI4KA Closed in the default model.

80. MAR08820
   1-phosphatidyl-1D-myo-inositol-4-phosphate + H2O → PI pool + Pi  (nucleus) Closed in the default model.

81. MAR08831
   ATP + PI pool → 1-phosphatidyl-1D-myo-inositol-5-phosphate + ADP + H+  (nucleus)
   Genes: PIP5K1B or PIP5K1A or PIP5KL1 or PIP5K1C Closed in the default model.

82. MAR08826
   1-phosphatidyl-1D-myo-inositol-5-phosphate + ATP → ADP + H+ + phosphatidylinositol-4,5-bisphosphate  (nucleus)
   Genes: PIP4K2A or PIP4K2C or PIP4K2B Closed in the default model.

83. MAR08817
   H2O + phosphatidylinositol-4,5-bisphosphate → 1-phosphatidyl-1D-myo-inositol-4-phosphate + Pi  (nucleus)
   Genes: SYNJ2 or OCRL or INPP5E or SYNJ1 or INPP5B Closed in the default model.

84. MAR08821
   1-phosphatidyl-1D-myo-inositol-4-phosphate + ATP → ADP + H+ + phosphatidylinositol-4,5-bisphosphate  (nucleus)
   Genes: PIP5K1B or PIP5K1A or PIP5KL1 or PIP5K1C Closed in the default model.

85. MAR08818, EC 3.1.4.11
   H2O + phosphatidylinositol-4,5-bisphosphate → D-myo-inositol-1,4,5-trisphosphate + H+ + 1,2-diacylglycerol-LD-PI pool  (nucleus)
   Genes: PLCB4 or PLCD4 or PLCG1 or PLCB2 or PLCE1 or PLCZ1 or PLCB3 or PLCD3 or PLCB1 or PLCD1 or PLCG2 Closed in the default model.

86. MAR08823, EC 3.1.4.11
   1-phosphatidyl-1D-myo-inositol-4-phosphate + H2O → 1D-myo-inositol-1,4-bisphosphate + H+ + 1,2-diacylglycerol-LD-PI pool  (nucleus)
   Genes: PLCB1 Closed in the default model.

87. MAR08833, EC 3.1.4.11
   H2O + PI pool → H+ + inositol-1-phosphate + 1,2-diacylglycerol-LD-PI pool  (nucleus)
   Genes: PLCB1 Closed in the default model.

Genes: PLCB4, PLCH1, PLCD4, PLCL1, PLCG1, PLCB2, PLCE1, PLCZ1, PLCH2, PLCB3, PLCL2, PLCD3, PLCB1, PLCD1, PLCG2, PLCXD2, ISYNA1, MIOX, BPNT2, IMPA1, IMPA2, PIK3C3, MTMR12, MTM1, PIKFYVE, MTMR7, PHPT1, MTMR1, MTMR2, MTMR8, TNS2, NT5DC3, FIG4, PLPPR5, NT5C, SGPP1, CTDSPL2, PTPRQ, MTMR6, DUSP11, PTPDC1, PLPP7, SGPP2, MTMR14, INPPL1, PMPCA, INPP5F, ASB12, NT5M, PLPP6, SACM1L, MDP1, PI4K2B, PI4KB, PI4K2A, PI4KA, PIK3C2A, PIK3C2B, PIK3C2G, PIK3R5, INPP4A, INPP4B, TPTE2, PTEN, PIP5K1B, PIP5K1A, PIP5KL1, PIP5K1C, SYNJ2, OCRL, INPP5E, SYNJ1, INPP5B, PIP4P2, PIP4P1, PIP4K2A, PIP4K2C, PIP4K2B, PIK3CA, PIK3R1, PIK3CB, PIK3R2, PIK3CG, PIK3R3, HCST, PIK3CD, PIK3R6, INPP5A, INPP5K, INPP5J, INPP1, ITPKC, ITPKA, ITPKB, MINPP1, INPP5D, ITPK1, IPMK, IPPK, IP6K2, PPIP5K2, IP6K3, PPIP5K1, IP6K1, NUDT10, NUDT4, NUDT11, NUDT3

Subsystem: Inositol phosphate metabolism